Stickland Reaction in an organism or community that the file does not name
Subsystem of GCF_002814255.1 (pascalaldo/bigg_models_data), a genome-scale metabolic model of an organism or community that the file does not name. It holds 3 reactions and 3 genes.
The model file names no subsystems; reactions are grouped by the subsystem or pathway that their identifiers have in BiGG, VMH, KEGG or MetaCyc, so a group may be only a fragment of its pathway.

reaction | equation | compartment | EC | gene rule | PMID
ALATA_D: D-alanine transaminase | 2-Oxoglutarate + D-Alanine ⇌ D-Glutamate + Pyruvate | cytosol | 2.6.1.21 | CLOINNGCF_002814255_09195 or CLOINNGCF_002814255_09270 | -
OIVD2E | (S)-3-Methyl-2-oxopentanoate + Coenzyme A + 4 H+ + Nicotinamide adenine dinucleotide → CO2 + 2-methylbutanoyl-CoA + Nicotinamide adenine dinucleotide - reduced | cytosol | - | - | -
SR5 | Glycine betaine + Phosphate + Reduced thioredoxin + H+ → Acetyl phosphate + H2O + Trimethylamine + Oxidized thioredoxin | cytosol | - | CLOINNGCF_002814255_16555 | -

Genes: CLOINNGCF_002814255_09195, CLOINNGCF_002814255_09270, CLOINNGCF_002814255_16555